SRR9220469.asm1 (Gibbons-Lab/2021_microbiome_course_data): Amino acids and related molecules
Organism: an organism or community that the file does not name
19 reactions and 11 genes.
The model file names no subsystems; reactions are grouped by the subsystem or pathway that their identifiers have in BiGG, VMH, KEGG or MetaCyc, so a group may be only a fragment of its pathway.

- N2-Acetyl-L-ornithine + H2O → Acetate + L Ornithine in the cytosol. Acetylornithine deacetylase (EC 3.5.1.14, 3.5.1.16), encoded by k141_19_177. Rhea 15941, 15942; KEGG R00669; MetaNetX MNXR95377.
- N6 Acetyl LL 2 6 diaminopimelate + H2O ⇌ LL-2,6-Diaminoheptanedioate + Acetate in the cytosol. N6 acetyl LL 2 6 diaminoheptanedioate amidohydrolase, no gene assigned. MetaNetX MNXR95477.
- Carbamoyl phosphate + L Ornithine ⇌ L-Citrulline + H+ + Phosphate in the cytosol. Ornithine carbamoyltransferase (EC 2.1.3.3), encoded by k141_1_513. Rhea 19513, 19514; KEGG R01398; MetaNetX MNXR102137.
- N2-Acetyl-L-ornithine + L-Glutamate ⇌ N-Acetyl-L-glutamate + L Ornithine in the cytosol. Ornithine transacetylase (EC 2.3.1.35), encoded by k141_1_516. Rhea 15349, 15350; KEGG R02282; MetaNetX MNXR102221.
- Acetyl-CoA + H2O + 2,3,4,5-Tetrahydrodipicolinate ⇌ N Acetyl L 2 amino 6 oxopimelate + CoA in the cytosol. Tetrahydrodipicolinate acetyltransferase (EC 2.3.1.-, 2.3.1.89), no gene assigned. Rhea 13085, 13086; KEGG R04364; MetaNetX MNXR95864.
- N Acetyl L 2 amino 6 oxopimelate + L-Glutamate → N6 Acetyl LL 2 6 diaminopimelate + 2-Oxoglutarate in the cytosol. Acetyl L L diaminopimelate aminotransferase, encoded by k141_14_13. MetaNetX MNXR95903.
- (R)-2,3-Dihydroxy-3-methylpentanoate → R 2 Oxo 3 methylpentanoate + H2O in the cytosol. Dihydroxy acid dehydratase  2 3 dihydroxy 3 methylpentanoate, encoded by k141_1_84. MetaNetX MNXR97360.
- H2O + L-Isoleucine + NAD+ ⇌ R 2 Oxo 3 methylpentanoate + H+ + NADH + Ammonium in the cytosol. Isoleucine dehydrogenase (EC 1.4.1.20, 1.4.1.9), no gene assigned. MetaNetX MNXR100816.
- H2O + S 3 Hydroxyisobutyryl CoA C25H38N7O18P3S → 3-Hydroxy-2-methylpropanoate + CoA + 2 H+ in the cytosol. 3 hydroxyisobutyryl CoA hydrolase (EC 3.1.2.4), no gene assigned. MetaNetX MNXR137943.
- L-Glutamine + 5-[(5-phospho-1-deoxyribulos-1-ylamino)methylideneamino]-1-(5-phosphoribosyl)imidazole-4-carboxamide → 5-Amino-1-(5-Phospho-D-ribosyl)imidazole-4-carboxamide + D-erythro-1-(Imidazol-4-yl)glycerol 3-phosphate + L-Glutamate + H+ in the cytosol. Imidazole glycerol 3 phosphate synthase (EC 2.4.2.-, 4.1.3.-), encoded by k141_1_463 or (k141_15_156 and k141_1_463). Rhea 24793, 24794; KEGG R04558; MetaNetX MNXR100811.
- D-erythro-1-(Imidazol-4-yl)glycerol 3-phosphate → H2O + 3-(Imidazol-4-yl)-2-oxopropyl phosphate in the cytosol. Imidazoleglycerol phosphate dehydratase (EC 4.2.1.19), encoded by k141_15_158. Rhea 11040, 11041; KEGG R03457; MetaNetX MNXR100813.
- L methionine R oxide + Reduced thioredoxin → H2O + L-Methionine + Oxidized thioredoxin in the cytosol. L methionine R oxide reductase  trdrd, no gene assigned. MetaNetX MNXR101485.
- L Methionine S oxide + Reduced thioredoxin → H2O + L-Methionine + Oxidized thioredoxin in the cytosol. L methionine S oxide reductase  trdrd (EC 1.8.4.13, 1.8.4.14), no gene assigned. KEGG R02025; MetaNetX MNXR101484.
- CoA + S Methylmalonate semialdehyde + NAD+ → CO2 + NADH + Propanoyl-CoA in the cytosol. Methylmalonate semialdehyde dehydrogenase  acylating, no gene assigned. MetaNetX MNXR101667.
- H2O + 1-(5-Phosphoribosyl)-AMP → 1-(5-Phosphoribosyl)-5-[(5-phosphoribosylamino)methylideneamino]imidazole-4-carboxamide in the cytosol. Phosphoribosyl AMP cyclohydrolase (EC 3.5.4.19), encoded by k141_1_462. Rhea 20049, 20050; KEGG R04037; MetaNetX MNXR103154.
- L-Cysteate + H+ → CO2 + Taurine in the cytosol. Sulfinoalanine decarboxylase (EC 4.1.1.15, 4.1.1.29), no gene assigned. Rhea 25221, 25222; KEGG R01682; MetaNetX MNXR101032.
- Methanethiol + O-Succinyl-L-homoserine → H+ + L-Methionine + Succinate in the cytosol. O succinylhomoserine lyase  methanethiol (EC 4.2.99.9), encoded by k141_19_385. MetaNetX MNXR104383.
- L-Cysteine + H2O → Hydrogen sulfide + Ammonium + Pyruvate in the cytosol. Tryptophanase  L cysteine (EC 4.4.1.1, 4.4.1.28, 4.4.1.8), encoded by k141_1_17. Rhea 24931, 24932; KEGG R00782; MetaNetX MNXR96994.
- 2-keto-4-methylthiobutyrate + L-Aspartate → L-Methionine + Oxaloacetate in the cytosol. 2 keto 4 methylthiobutyrate transamination, encoded by k141_14_13. MetaNetX MNXR105129.

Genes: k141_19_177, k141_14_13, k141_1_84, k141_1_463, k141_15_156, k141_15_158, k141_1_513, k141_1_516, k141_1_462, k141_19_385, k141_1_17